# De Novo Triacylglycerol Biosynthesis TG(22:0/20:0/20:0) (PW160095)

Organism: Bos taurus
Category: Metabolic
Propagated by homology from PW027366

## Reactions among these elements
1. Dihydroxyacetone phosphate + NADH => Glycerol 3-phosphate + NAD; catalysed by Glycerol-3-phosphate dehydrogenase [NAD(+)], cytoplasmic (GPD1)
2. Docosanoyl-CoA + Glycerol 3-phosphate => Coenzyme A + LysoPA(22:0/0:0); catalysed by Glycerol-3-phosphate acyltransferase (GNPAT)
3. LysoPA(22:0/0:0) + Eicosanoyl-CoA => Coenzyme A + PA(22:0/20:0); catalysed by 1-Acyl-sn-glycerol-3-phosphate acyltransferase
4. PA(22:0/20:0) + Water => DG(22:0/20:0/0:0) + Phosphate; catalysed by Phosphatidate phosphatase
5. DG(22:0/20:0/0:0) + Eicosanoyl-CoA => TG(22:0/20:0/20:0) + Coenzyme A; catalysed by Diacylglycerol O-acyltransferase

## Proteins
Glycerol-3-phosphate dehydrogenase [NAD(+)], cytoplasmic (GPD1, Q5EA88)

## Metabolites
Coenzyme A; DG(22:0/20:0/0:0); Dihydroxyacetone phosphate; Docosanoyl-CoA; Eicosanoyl-CoA; Glycerol 3-phosphate; Hydrogen Ion; LysoPA(22:0/0:0); NAD; NADH; PA(22:0/20:0); Phosphate; TG(22:0/20:0/20:0); Water

## Description
A triglyceride (TG, triacylglycerol, TAG, or triacylglyceride) is an ester derived from glycerol and three fatty acids. Triglycerides are the main constituents of body fat in humans and other animals, as well as vegetable fat. They are also present in the blood to enable the bidirectional transference of adipose fat and blood glucose from the liver, and are a major component of human skin oils. (Wikipedia) De novo biosynthesis of triglycerides is also known as the phosphatidic acid pathway, and it is mainly associated with the liver and adipose tissue. All membrane-localized enzymes are coloured dark green in the image. First, dihydroxyacetone phosphate (or glycerone phosphate) from glycolysis is used by the cytosolic enzyme glycerol-3-phosphate dehydrogenase [NAD(+)] to synthesize sn-glycerol 3-phosphate. Second, the mitochondrial outer membrane enzyme glycerol-3-phosphate acyltransferase esterifies an acyl-group to the sn-1 position of sn-glycerol 3-phosphate to form 1-acyl-sn-glycerol 3-phosphate (lysophosphatidic acid or LPA). The next three steps are localized to the endoplasmic reticulum membrane. The enzyme 1-acyl-sn-glycerol-3-phosphate acyltransferase converts LPA into phosphatidic acid (1,2-diacyl-sn-glycerol 3-phosphate) by esterifying an acyl-group to the sn-2 position of the glycerol backbone. Next, magnesium-dependent phosphatidate phosphatase catalyzes the conversion of phosphatidic acid into diacylglycerol. Last, the enzyme diacylglycerol O-acyltransferase synthesizes triacylglycerol from diacylglycerol and a fatty acyl-CoA.